1497953.0 (lanl/friendlyNets): Fatty Acid Degradation
Organism: Bacteroidales bacterium KA00251
8 reactions and 1 gene.
The model file names no subsystems; reactions are grouped by the subsystem or pathway that their identifiers have in BiGG, VMH, KEGG or MetaCyc, so a group may be only a fragment of its pathway.

1. Octanoyl-CoA:oxygen 2-oxidoreductase (rxn02679_c0), EC 1.3.3.6, 1.3.99.-, 1.3.99.13
   FAD + Octanoyl-CoA + H+ <=> FADH2 + (2E)-Octenoyl-CoA  (cytosol)
   Genes: WP_066041090.1

2. Lauroyl-CoA:(acceptor) 2,3-oxidoreductase (rxn02720_c0), EC 1.3.3.6, 1.3.99.-, 1.3.99.13
   Lauroyl-CoA + FAD + H+ <=> (2E)-Dodecenoyl-CoA + FADH2  (cytosol)
   Genes: WP_066041090.1

3. Decanoyl-CoA:(acceptor) 2,3-oxidoreductase (rxn03253_c0), EC 1.3.3.6, 1.3.99.-, 1.3.99.13
   Decanoyl-CoA + FAD + H+ <=> (2E)-Decenoyl-CoA + FADH2  (cytosol)
   Genes: WP_066041090.1

4. Glutaryl-CoA:(acceptor) 2,3-oxidoreductase (decarboxylating) (rxn01802_c0), EC 1.3.99.7
   Glutaryl-CoA + FAD + H+ => CO2 + Crotonyl-CoA + FADH2  (cytosol)
   Genes: WP_066041090.1

5. Butanoyl-CoA:oxygen 2-oxidoreductase (rxn00872_c0), EC 1.3.3.6, 1.3.8.1, 1.3.99.-
   Crotonyl-CoA + FADH2 => FAD + H+ + Butyryl-CoA  (cytosol)
   Genes: WP_066041090.1

6. Tetradecanoyl-CoA:(acceptor) 2,3-oxidoreductase (rxn02803_c0), EC 1.3.3.6, 1.3.99.-, 1.3.99.13
   FAD + H+ + Myristoyl-CoA <=> (2E)-Tetradecenoyl-CoA + FADH2  (cytosol)
   Genes: WP_066041090.1

7. Palmitoyl-CoA:oxygen 2-oxidoreductase (rxn00946_c0), EC 1.3.3.6, 1.3.8.9, 1.3.99.-
   FAD + H+ + Palmitoyl-CoA <=> (2E)-Hexadecenoyl-CoA + FADH2  (cytosol)
   Genes: WP_066041090.1

8. Hexanoyl-CoA:(acceptor) 2,3-oxidoreductase (rxn03251_c0), EC 1.3.3.6, 1.3.8.1, 1.3.99.-
   Hexanoyl-CoA + FAD + H+ <=> (2E)-Hexenoyl-CoA + FADH2  (cytosol)
   Genes: WP_066041090.1